Pathway: Microbial metabolism in diverse environments - Bacillus amyloliquefaciens TA208 (part 1 of 2)
KEGG pathway baz01120
Organism: Bacillus amyloliquefaciens TA208 (Prokaryotes > Bacteria > Bacilli > Bacillus)
The steps and any description are KEGG's general ones. This genome's genes are matched to them by orthology.
Class: Pathway map

Pentose phosphate pathway (Pentose phosphate cycle) (module M00004, complete in this genome):
1. beta-D-Glucose 6-phosphate <=> D-Glucono-1,5-lactone 6-phosphate. beta-D-Glucose 6-phosphate + NADP+ <=> D-Glucono-1,5-lactone 6-phosphate + NADPH + H+ (R02736, EC 1.1.1.363, 1.1.1.49). Catalysed by glucose-6-phosphate 1-dehydrogenase: zwf (BAMTA208_12235). Alternatively: beta-D-Glucose 6-phosphate + NAD+ <=> D-Glucono-1,5-lactone 6-phosphate + NADH + H+ (R10907, EC 1.1.1.363). Catalysed by glucose-6-phosphate 1-dehydrogenase: zwf.
2. D-Glucono-1,5-lactone 6-phosphate <=> 6-Phospho-D-gluconate. D-Glucono-1,5-lactone 6-phosphate + H2O <=> 6-Phospho-D-gluconate (R02035, EC 3.1.1.31). Catalysed by 6-phosphogluconolactonase: ykgB (BAMTA208_10620).
3. 6-Phospho-D-gluconate <=> D-Ribulose 5-phosphate. 6-Phospho-D-gluconate + NADP+ <=> D-Ribulose 5-phosphate + CO2 + NADPH + H+ (R01528, EC 1.1.1.44). Catalysed by 6-phosphogluconate dehydrogenase: gndA (BAMTA208_12240). Alternatively: 6-Phospho-D-gluconate + NAD+ <=> D-Ribulose 5-phosphate + CO2 + NADH + H+ (R10221, EC 1.1.1.343). Catalysed by 6-phosphogluconate dehydrogenase: gndA.
4. D-Ribulose 5-phosphate <=> D-Xylulose 5-phosphate (R01529, EC 5.1.3.1). Catalysed by ribulose-phosphate 3-epimerase: rpe (BAMTA208_09250).
5. From the product of step 3: D-Ribulose 5-phosphate <=> D-Ribose 5-phosphate. D-Ribose 5-phosphate <=> D-Ribulose 5-phosphate (R01056, EC 5.3.1.6). Catalysed by ribose 5-phosphate isomerase B: ywlF (BAMTA208_18700).
6. D-Ribose 5-phosphate + D-Xylulose 5-phosphate <=> Sedoheptulose 7-phosphate + D-Glyceraldehyde 3-phosphate. Sedoheptulose 7-phosphate + D-Glyceraldehyde 3-phosphate <=> D-Ribose 5-phosphate + D-Xylulose 5-phosphate (R01641, EC 2.2.1.1). Catalysed by transketolase: tkt (BAMTA208_08140).
7. Sedoheptulose 7-phosphate + D-Glyceraldehyde 3-phosphate <=> D-Erythrose 4-phosphate + D-Fructose 6-phosphate (R08575, EC 2.2.1.2). Catalysed by transaldolase: ywjH (BAMTA208_18805).
8. D-Erythrose 4-phosphate + D-Xylulose 5-phosphate <=> D-Fructose 6-phosphate + D-Glyceraldehyde 3-phosphate. D-Fructose 6-phosphate + D-Glyceraldehyde 3-phosphate <=> D-Erythrose 4-phosphate + D-Xylulose 5-phosphate (R01067, EC 2.2.1.1). Catalysed by transketolase: tkt.
9. D-Fructose 6-phosphate <=> alpha-D-Glucose 6-phosphate. alpha-D-Glucose 6-phosphate <=> D-Fructose 6-phosphate (R13199, EC 5.3.1.9). Catalysed by glucose-6-phosphate isomerase: pgi (BAMTA208_15580).
10. alpha-D-Glucose 6-phosphate <=> beta-D-Glucose 6-phosphate (R02739, EC 5.3.1.9). Catalysed by glucose-6-phosphate isomerase: pgi.

Methylcitrate cycle (module M00982, complete in this genome):
1. Oxaloacetate + Propanoyl-CoA <=> 2-Methylcitrate. 2-Methylcitrate + CoA <=> Propanoyl-CoA + Oxaloacetate + H2O (R00931, EC 2.3.3.5). Catalysed by 2-methylcitrate synthase: citZ (BAMTA208_14315).
2. 2-Methylcitrate <=> 2-Methyl-trans-aconitate. Reaction R11263. No gene is listed for this step.
3. 2-Methyl-trans-aconitate <=> (Z)-But-2-ene-1,2,3-tricarboxylate. Reaction R11264. No gene is listed for this step.
* Alternative to steps 2-3: 2-Methylcitrate <=> (Z)-But-2-ene-1,2,3-tricarboxylate. 2-Methylcitrate <=> (Z)-But-2-ene-1,2,3-tricarboxylate + H2O (R04424, EC 4.2.1.79). Catalysed by 2-methylcitrate dehydratase: prpD (BAMTA208_12370).
4. (Z)-But-2-ene-1,2,3-tricarboxylate <=> (2S,3R)-3-Hydroxybutane-1,2,3-tricarboxylate. (2S,3R)-3-Hydroxybutane-1,2,3-tricarboxylate <=> (Z)-But-2-ene-1,2,3-tricarboxylate + H2O (R04425, EC 4.2.1.99). Catalysed by aconitate hydratase A / 2-methylisocitrate dehydratase: citB (BAMTA208_08085).
5. (2S,3R)-3-Hydroxybutane-1,2,3-tricarboxylate <=> Succinate. (2S,3R)-3-Hydroxybutane-1,2,3-tricarboxylate <=> Pyruvate + Succinate (R00409, EC 4.1.3.30). Catalysed by methylisocitrate lyase: prpB (BAMTA208_12365).
6. Succinate <=> Fumarate. Quinone + Succinate <=> Hydroquinone + Fumarate (R02164, EC 1.3.5.1). Catalysed by succinate dehydrogenase flavoprotein subunit: sdhA (BAMTA208_13970); succinate dehydrogenase iron-sulfur subunit: sdhB (BAMTA208_13965); succinate dehydrogenase cytochrome b subunit: sdhC (BAMTA208_13975).
7. Fumarate <=> (S)-Malate. (S)-Malate <=> Fumarate + H2O (R01082, EC 4.2.1.2). Catalysed by fumarate hydratase, class II: fumC (BAMTA208_16720).
8. (S)-Malate <=> Oxaloacetate. (S)-Malate + NAD+ <=> Oxaloacetate + NADH + H+ (R00342, EC 1.1.1.37). Catalysed by malate dehydrogenase: mdh (BAMTA208_14305).

Formaldehyde assimilation, ribulose monophosphate pathway (module M00345, complete in this genome):
1. D-Ribulose 5-phosphate + Formaldehyde <=> D-arabino-Hex-3-ulose 6-phosphate (R05338, EC 4.1.2.43). Catalysed by 3-hexulose-6-phosphate synthase: hxlA (BAMTA208_01555).
2. D-arabino-Hex-3-ulose 6-phosphate <=> D-Fructose 6-phosphate (R05339, EC 5.3.1.27). Catalysed by 6-phospho-3-hexuloisomerase: hxlB (BAMTA208_01550).
3. D-Fructose 6-phosphate <=> D-Fructose 1,6-bisphosphate. ATP + D-Fructose 6-phosphate <=> ADP + D-Fructose 1,6-bisphosphate (R00756, EC 2.7.1.11). Catalysed by 6-phosphofructokinase 1: pfkA (BAMTA208_14345).
4. D-Fructose 1,6-bisphosphate <=> D-Glyceraldehyde 3-phosphate. D-Fructose 1,6-bisphosphate <=> Glycerone phosphate + D-Glyceraldehyde 3-phosphate (R01068, EC 4.1.2.13). Catalysed by fructose-bisphosphate aldolase, class II: fbaA (BAMTA208_18810).

Assimilatory sulfate reduction, sulfate => H2S (module M00176, complete in this genome):
1. Sulfate <=> Adenylyl sulfate. ATP + Sulfate <=> Diphosphate + Adenylyl sulfate (R00529, EC 2.7.7.4). Catalysed by sulfate adenylyltransferase: sat (BAMTA208_09355).
2. Adenylyl sulfate <=> 3'-Phosphoadenylyl sulfate. ATP + Adenylyl sulfate <=> ADP + 3'-Phosphoadenylyl sulfate (R00509, EC 2.7.1.25). Catalysed by adenylylsulfate kinase: cysC (BAMTA208_09350).
3. 3'-Phosphoadenylyl sulfate <=> Sulfite. Thioredoxin + 3'-Phosphoadenylyl sulfate <=> Thioredoxin disulfide + Sulfite + Adenosine 3',5'-bisphosphate (R02021, EC 1.8.4.8). Catalysed by phosphoadenosine phosphosulfate reductase: cysH (BAMTA208_09365).
4. Sulfite <=> Hydrogen sulfide. Hydrogen sulfide + 3 NADP+ + 3 H2O <=> Sulfite + 3 NADPH + 3 H+ (R00858, EC 1.8.1.2). Catalysed by sulfite reductase (NADPH) flavoprotein alpha-component: cysJ (BAMTA208_16950); sulfite reductase (NADPH) hemoprotein beta-component: cysI (BAMTA208_16945).

Phosphate acetyltransferase-acetate kinase pathway, acetyl-CoA => acetate (module M00579, complete in this genome):
1. Acetyl-CoA <=> Acetyl phosphate. Acetyl-CoA + Orthophosphate <=> CoA + Acetyl phosphate (R00230, EC 2.3.1.8). Catalysed by phosphate acetyltransferase: eutD (BAMTA208_19060).
2. Acetyl phosphate <=> Acetate. ATP + Acetate <=> ADP + Acetyl phosphate (R00315, EC 2.7.2.1). Catalysed by acetate kinase: ackA (BAMTA208_14435).

Reductive pentose phosphate cycle (Calvin cycle) (module M00165, partly present):
1. CO2 + D-Ribulose 1,5-bisphosphate <=> 3-Phospho-D-glycerate. Reaction R00024. No gene is listed for this step.
2. 3-Phospho-D-glycerate <=> 3-Phospho-D-glyceroyl phosphate. ATP + 3-Phospho-D-glycerate <=> ADP + 3-Phospho-D-glyceroyl phosphate (R01512, EC 2.7.2.3). Catalysed by phosphoglycerate kinase: pgk (BAMTA208_17280).
3. 3-Phospho-D-glyceroyl phosphate <=> D-Glyceraldehyde 3-phosphate. D-Glyceraldehyde 3-phosphate + Orthophosphate + NAD+ <=> 3-Phospho-D-glyceroyl phosphate + NADH + H+ (R01061, EC 1.2.1.12, 1.2.1.59). Catalysed by glyceraldehyde 3-phosphate dehydrogenase (phosphorylating): gapA (BAMTA208_17285); glyceraldehyde-3-phosphate dehydrogenase (NAD(P)+) (phosphorylating): gapB (BAMTA208_14250). Alternatively: D-Glyceraldehyde 3-phosphate + Orthophosphate + NADP+ <=> 3-Phospho-D-glyceroyl phosphate + NADPH + H+ (R01063, EC 1.2.1.59). Catalysed by glyceraldehyde-3-phosphate dehydrogenase (NAD(P)+) (phosphorylating): gapB.
4. D-Glyceraldehyde 3-phosphate <=> Glycerone phosphate (R01015, EC 5.3.1.1). Catalysed by triosephosphate isomerase (TIM): tpiA (BAMTA208_17275).
5. D-Glyceraldehyde 3-phosphate + Glycerone phosphate <=> D-Fructose 1,6-bisphosphate. Reaction R01068 (fbaA), as in step 4 of module M00345.
6. D-Fructose 1,6-bisphosphate <=> D-Fructose 6-phosphate. D-Fructose 1,6-bisphosphate + H2O <=> D-Fructose 6-phosphate + Orthophosphate (R00762, EC 3.1.3.11). Catalysed by fructose-1,6-bisphosphatase II: glpX (BAMTA208_18795); fructose-1,6-bisphosphatase III: fbp (BAMTA208_20155).
7. D-Fructose 6-phosphate + D-Glyceraldehyde 3-phosphate <=> D-Erythrose 4-phosphate + D-Xylulose 5-phosphate. Reaction R01067 (tkt), as in step 8 of module M00004.
8. D-Erythrose 4-phosphate + Glycerone phosphate <=> Sedoheptulose 1,7-bisphosphate. Sedoheptulose 1,7-bisphosphate <=> Glycerone phosphate + D-Erythrose 4-phosphate (R01829, EC 4.1.2.13). Catalysed by fructose-bisphosphate aldolase, class II: fbaA.
9. From the product of step 7: D-Erythrose 4-phosphate + D-Fructose 6-phosphate <=> Sedoheptulose 7-phosphate + D-Glyceraldehyde 3-phosphate. Reaction R08575 (ywjH), as in step 7 of module M00004.
10. From the product of step 8: Sedoheptulose 1,7-bisphosphate <=> Sedoheptulose 7-phosphate. Reaction R01845. No gene is listed for this step.
11. Sedoheptulose 7-phosphate + D-Glyceraldehyde 3-phosphate <=> D-Ribose 5-phosphate + D-Xylulose 5-phosphate. Reaction R01641 (tkt), as in step 6 of module M00004.
12. D-Ribose 5-phosphate <=> D-Ribulose 5-phosphate. Reaction R01056 (ywlF), as in step 5 of module M00004.
13. From the product of step 11: D-Xylulose 5-phosphate <=> D-Ribulose 5-phosphate. Reaction R01529 (rpe), as in step 4 of module M00004.
14. D-Ribulose 5-phosphate <=> D-Ribulose 1,5-bisphosphate. Reaction R01523. No gene is listed for this step.

Reductive citrate cycle (Arnon-Buchanan cycle) (module M00173, partly present):
1. Acetyl-CoA <=> Pyruvate. Reaction R01196 or R10866. No gene is listed for this step.
2. Pyruvate <=> Phosphoenolpyruvate. Reaction R00199 or R00206. No gene is listed for this step.
3. Phosphoenolpyruvate <=> Oxaloacetate. Reaction R00345. No gene is listed for this step.
* Alternative to steps 2-3: Pyruvate <=> Oxaloacetate. ATP + Pyruvate + HCO3- <=> ADP + Orthophosphate + Oxaloacetate (R00344, EC 6.4.1.1). Catalysed by pyruvate carboxylase: pycA (BAMTA208_09725).
4. Oxaloacetate <=> (S)-Malate. Reaction R00342 (mdh), as in step 8 of module M00982.
5. (S)-Malate <=> Fumarate. Reaction R01082 (fumC), as in step 7 of module M00982.
6. Fumarate <=> Succinate. Reaction R02164 (sdhA, sdhB, sdhC), as in step 6 of module M00982.
7. Succinate <=> Succinyl-CoA. ATP + Succinate + CoA <=> ADP + Orthophosphate + Succinyl-CoA (R00405, EC 6.2.1.5). Catalysed by succinyl-CoA synthetase alpha subunit: sucD (BAMTA208_09100); succinyl-CoA synthetase beta subunit: sucC (BAMTA208_09105).
8. Succinyl-CoA <=> 2-Oxoglutarate. Reaction R01197. No gene is listed for this step.
9. 2-Oxoglutarate <=> Isocitrate. Isocitrate + NADP+ <=> 2-Oxoglutarate + CO2 + NADPH + H+ (R00267, EC 1.1.1.42). Catalysed by isocitrate dehydrogenase: icd (BAMTA208_14310).
10. Isocitrate <=> cis-Aconitate. Isocitrate <=> cis-Aconitate + H2O (R01900, EC 4.2.1.3). Catalysed by aconitate hydratase: citB.
11. cis-Aconitate <=> Citrate. Citrate <=> cis-Aconitate + H2O (R01325, EC 4.2.1.3). Catalysed by aconitate hydratase: citB.
12. Citrate <=> (3S)-Citryl-CoA. Reaction R01322. No gene is listed for this step.
13. (3S)-Citryl-CoA <=> Oxaloacetate + Acetyl-CoA. Reaction R00354. No gene is listed for this step.

Assimilatory nitrate reduction, nitrate => ammonia (module M00531, partly present):
1. Nitrate <=> Nitrite. Nitrite + Acceptor + H2O <=> Nitrate + Reduced acceptor (R00798, EC 1.7.99.-). Catalysed by nitrate reductase / nitrite oxidoreductase, alpha subunit: narG (BAMTA208_18880); nitrate reductase / nitrite oxidoreductase, beta subunit: narH (BAMTA208_18875); nitrate reductase gamma subunit: narI (BAMTA208_18865).
2. Nitrite <=> Ammonia. Ammonia + 3 NAD+ + 2 H2O <=> Nitrite + 3 NADH + 3 H+ (R00787, EC 1.7.1.4). Catalysed by nitrite reductase [NAD(P)H] small subunit: nasE (BAMTA208_01500); nitrite reductase [NAD(P)H] large subunit: nasD (BAMTA208_01505). Alternatively: Ammonia + 3 NADP+ + 2 H2O <=> Nitrite + 3 NADPH + 3 H+ (R00789, EC 1.7.1.4). Catalysed by nitrite reductase [NAD(P)H] small subunit: nasE; nitrite reductase [NAD(P)H] large subunit: nasD.

Further reactions:
* Acetyl-CoA <=> Malonyl-CoA. ATP + Acetyl-CoA + HCO3- <=> ADP + Orthophosphate + Malonyl-CoA (R00742, EC 6.4.1.2). Catalysed by acetyl-CoA carboxylase, biotin carboxylase subunit: yngHA (BAMTA208_07845), accC (BAMTA208_12520); acetyl-CoA carboxylase carboxyl transferase subunit alpha: accA (BAMTA208_14350); acetyl-CoA carboxylase carboxyl transferase subunit beta: accD (BAMTA208_14355); acetyl-CoA carboxylase biotin carboxyl carrier protein: BAMTA208_07850, accB (BAMTA208_12525).
* Propenoyl-CoA <=> Propanoyl-CoA. Propanoyl-CoA + NADP+ <=> Propenoyl-CoA + NADPH + H+ (R00919, EC 1.3.1.-). Catalysed by acrylyl-CoA reductase (NADPH): yhfP (BAMTA208_02725).
* Propanoyl-CoA <=> (S)-Methylmalonyl-CoA. ATP + Propanoyl-CoA + HCO3- <=> ADP + Orthophosphate + (S)-Methylmalonyl-CoA (R01859, EC 6.4.1.3). Catalysed by propionyl-CoA carboxylase beta subunit: yqjD (BAMTA208_12270).
* (S)-Methylmalonyl-CoA <=> (R)-Methylmalonyl-CoA. (R)-Methylmalonyl-CoA <=> (S)-Methylmalonyl-CoA (R02765, EC 5.1.99.1). Catalysed by methylmalonyl-CoA/ethylmalonyl-CoA epimerase: yqjC (BAMTA208_12275).
* Crotonoyl-CoA <=> (S)-3-Hydroxybutanoyl-CoA. (S)-3-Hydroxybutanoyl-CoA <=> Crotonoyl-CoA + H2O (R03026, EC 4.2.1.17). Catalysed by enoyl-CoA hydratase: fadB (BAMTA208_14015).
* (S)-3-Hydroxybutanoyl-CoA <=> Acetoacetyl-CoA. (S)-3-Hydroxybutanoyl-CoA + NAD+ <=> Acetoacetyl-CoA + NADH + H+ (R01975, EC 1.1.1.35). Catalysed by 3-hydroxyacyl-CoA dehydrogenase: fadN (BAMTA208_16615).
* Acetoacetyl-CoA <=> Acetyl-CoA. 2 Acetyl-CoA <=> CoA + Acetoacetyl-CoA (R00238, EC 2.3.1.16, 2.3.1.9). Catalysed by acetyl-CoA C-acetyltransferase: yhfS (BAMTA208_04850), mmgA (BAMTA208_12390); acetyl-CoA acyltransferase: fadA (BAMTA208_16610).
* Catechol <=> 2-Hydroxymuconate semialdehyde. Catechol + Oxygen <=> 2-Hydroxymuconate semialdehyde (R00816, EC 1.13.11.2). Catalysed by catechol 2,3-dioxygenase: yfiE (BAMTA208_03815).
* 2-Hydroxymuconate <=> gamma-Oxalocrotonate (R03966, EC 5.3.2.6). Catalysed by 4-oxalocrotonate tautomerase: ywhB (BAMTA208_18965).
* 4-Methylcatechol <=> 2-Hydroxy-5-methyl-cis,cis-muconic semialdehyde. 4-Methylcatechol + Oxygen <=> 2-Hydroxy-5-methyl-cis,cis-muconic semialdehyde (R05295, EC 1.13.11.2). Catalysed by catechol 2,3-dioxygenase: yfiE.
* 2-Hydroxy-5-methyl-cis,cis-muconate <=> 2-Oxo-5-methyl-cis-muconate (R05389, EC 5.3.2.6). Catalysed by 4-oxalocrotonate tautomerase: ywhB.
* (2S)-Ethylmalonyl-CoA <=> (2R)-Ethylmalonyl-CoA (R09979, EC 5.1.99.1). Catalysed by methylmalonyl-CoA/ethylmalonyl-CoA epimerase: yqjC.
* Oxaloacetate + Acetyl-CoA <=> Citrate. Citrate + CoA <=> Acetyl-CoA + H2O + Oxaloacetate (R00351, EC 2.3.3.1, 2.3.3.5). Catalysed by citrate synthase: citA (BAMTA208_04415), prpC3 (BAMTA208_12375), citZ.
* Isocitrate <=> Oxalosuccinate. Isocitrate + NADP+ <=> Oxalosuccinate + NADPH + H+ (R01899, EC 1.1.1.42). Catalysed by isocitrate dehydrogenase: icd.
* Oxalosuccinate <=> 2-Oxoglutarate. Oxalosuccinate <=> 2-Oxoglutarate + CO2 (R00268, EC 1.1.1.42). Catalysed by isocitrate dehydrogenase: icd.
* 2-Oxoglutarate <=> L-Glutamate. L-Glutamate + NADP+ + H2O <=> 2-Oxoglutarate + Ammonia + NADPH + H+ (R00248, EC 1.4.1.13). Catalysed by glutamate synthase (NADPH) large chain: gltA (BAMTA208_07720); glutamate synthase (NADPH) small chain: gltB (BAMTA208_07725).
* 5-Aminopentanoate <=> 5-Oxopentanoate. 5-Aminopentanoate + 2-Oxoglutarate <=> 5-Oxopentanoate + L-Glutamate (R02274, EC 2.6.1.48). Catalysed by 4-aminobutyrate aminotransferase / (S)-3-amino-2-methylpropionate transaminase / 5-aminovalerate transaminase: gabT (BAMTA208_01815).
* 5-Oxopentanoate <=> Glutarate. 5-Oxopentanoate + NAD+ + H2O <=> Glutarate + NADH + H+ (R02401, EC 1.2.1.20). Catalysed by succinate-semialdehyde dehydrogenase / glutarate-semialdehyde dehydrogenase: gabD (BAMTA208_01820).
* L-Lysine <=> D-Lysine (R00460, EC 5.1.1.10). Catalysed by amino-acid racemase: racX (BAMTA208_02390).
* Glycine <=> L-Serine. 5,10-Methylenetetrahydrofolate + Glycine + H2O <=> Tetrahydrofolate + L-Serine (R00945, EC 2.1.2.1). Catalysed by glycine hydroxymethyltransferase: glyA (BAMTA208_18690).
* Hydroxypyruvate <=> D-Glycerate. D-Glycerate + NAD+ <=> Hydroxypyruvate + NADH + H+ (R01388, EC 1.1.1.81). Catalysed by glyoxylate/hydroxypyruvate/2-ketogluconate reductase: yvcT (BAMTA208_17605).
* D-Glycerate <=> 2-Phospho-D-glycerate. D-Glycerate + ATP <=> 2-Phospho-D-glycerate + ADP (R08572, EC 2.7.1.165). Catalysed by glycerate 2-kinase: glxK (BAMTA208_00065).
* 2-Phospho-D-glycerate <=> Phosphoenolpyruvate. 2-Phospho-D-glycerate <=> Phosphoenolpyruvate + H2O (R00658, EC 4.2.1.11). Catalysed by enolase 1/2/3: eno (BAMTA208_17265).
* (3S)-3-Hydroxyadipyl-CoA <=> 3-Oxoadipyl-CoA. (3S)-3-Hydroxyadipyl-CoA + NAD+ <=> 3-Oxoadipyl-CoA + NADH + H+ (R06941, EC 1.1.1.157). Catalysed by 3-hydroxybutyryl-CoA dehydrogenase: mmgB (BAMTA208_12385).
* 3-Oxoadipyl-CoA <=> Succinyl-CoA. Succinyl-CoA + Acetyl-CoA <=> CoA + 3-Oxoadipyl-CoA (R00829, EC 2.3.1.16). Catalysed by acetyl-CoA acyltransferase: fadA.
* Acetate <=> Acetyl-CoA. ATP + Acetate + CoA <=> AMP + Diphosphate + Acetyl-CoA (R00235, EC 6.2.1.1). Catalysed by acetyl-CoA synthetase: ytcI (BAMTA208_14480), acsA (BAMTA208_14600).
* 10-Formyltetrahydrofolate <=> 5,10-Methenyltetrahydrofolate. 5,10-Methenyltetrahydrofolate + H2O <=> 10-Formyltetrahydrofolate + H+ (R01655, EC 3.5.4.9). Catalysed by methylenetetrahydrofolate dehydrogenase (NADP+) / methenyltetrahydrofolate cyclohydrolase: folD (BAMTA208_12500).
* 5,10-Methenyltetrahydrofolate <=> 5,10-Methylenetetrahydrofolate. 5,10-Methylenetetrahydrofolate + NADP+ <=> 5,10-Methenyltetrahydrofolate + NADPH (R01220, EC 1.5.1.5). Catalysed by methylenetetrahydrofolate dehydrogenase (NADP+) / methenyltetrahydrofolate cyclohydrolase: folD.
* 5,10-Methylenetetrahydrofolate <=> 5-Methyltetrahydrofolate. 5-Methyltetrahydrofolate + NAD+ <=> 5,10-Methylenetetrahydrofolate + NADH + H+ (R07168, EC 1.5.1.54). Catalysed by methionine synthase / methylenetetrahydrofolate reductase (NADH): yitJ (BAMTA208_05120).
* (2R)-3-Sulfolactate <=> 3-Sulfopyruvate. (2R)-3-Sulfolactate + NAD+ <=> 3-Sulfopyruvate + NADH + H+ (R07136, EC 1.1.1.37). Catalysed by malate dehydrogenase: mdh.
* L-Aspartate <=> 4-Phospho-L-aspartate. ATP + L-Aspartate <=> ADP + 4-Phospho-L-aspartate (R00480, EC 2.7.2.4). Catalysed by aspartate kinase: yclM (BAMTA208_01760), dapG (BAMTA208_08760), lysC (BAMTA208_13985).
* 4-Phospho-L-aspartate <=> L-Aspartate 4-semialdehyde. L-Aspartate 4-semialdehyde + Orthophosphate + NADP+ <=> 4-Phospho-L-aspartate + NADPH + H+ (R02291, EC 1.2.1.11). Catalysed by aspartate-semialdehyde dehydrogenase: asd (BAMTA208_08765).
* L-Ribulose 5-phosphate <=> D-Xylulose 5-phosphate (R05850, EC 5.1.3.4). Catalysed by L-ribulose-5-phosphate 4-epimerase: araD (BAMTA208_14140).
* D-Altronate <=> 2-Dehydro-3-deoxy-D-gluconate. D-Altronate <=> 2-Dehydro-3-deoxy-D-gluconate + H2O (R01540, EC 4.2.1.7). Catalysed by altronate hydrolase: uxaA (BAMTA208_10975).
* 3-Oxopropanoate <=> Acetyl-CoA. 3-Oxopropanoate + CoA + NAD+ <=> Acetyl-CoA + CO2 + NADH + H+ (R00705, EC 1.2.1.18, 1.2.1.27). Catalysed by malonate-semialdehyde dehydrogenase (acetylating) / methylmalonate-semialdehyde dehydrogenase: mmsA (BAMTA208_20030).
* 3-Oxopropanoate <=> Acetyl-CoA. 3-Oxopropanoate + CoA + NADP+ <=> Acetyl-CoA + CO2 + NADPH + H+ (R00706, EC 1.2.1.18). Catalysed by malonate-semialdehyde dehydrogenase (acetylating) / methylmalonate-semialdehyde dehydrogenase: mmsA.
* Oxaloacetate <=> Phosphoenolpyruvate. ATP + Oxaloacetate <=> ADP + Phosphoenolpyruvate + CO2 (R00341, EC 4.1.1.49). Catalysed by phosphoenolpyruvate carboxykinase (ATP): pckA (BAMTA208_14975).
* Nitrate <=> Nitrite. Nitrate + Hydroquinone <=> Nitrite + Quinone + H2O (R09497, EC 1.7.5.1). Catalysed by nitrate reductase / nitrite oxidoreductase, alpha subunit: narG; nitrate reductase / nitrite oxidoreductase, beta subunit: narH; nitrate reductase gamma subunit: narI.
* Acetaldehyde <=> Acetate. Acetaldehyde + NAD+ + H2O <=> Acetate + NADH + H+ (R00710, EC 1.2.1.3). Catalysed by aldehyde dehydrogenase (NAD+): dhaS (BAMTA208_07510), aldX (BAMTA208_20080).
* Glycolate <=> Glyoxylate. Glycolate + NADP+ <=> Glyoxylate + NADPH + H+ (R00465, EC 1.1.1.79). Catalysed by glyoxylate/hydroxypyruvate/2-ketogluconate reductase: yvcT.
* Glycolate <=> Glyoxylate. Glycolate + Oxygen <=> Glyoxylate + Hydrogen peroxide (R00475, EC 1.1.3.15). Catalysed by glycolate dehydrogenase FAD-linked subunit: glcD (BAMTA208_14095); glycolate dehydrogenase iron-sulfur subunit: glcF (BAMTA208_14100).
* Glycolate <=> Glyoxylate. Glycolate + Acceptor <=> Glyoxylate + Reduced acceptor (R00476, EC 1.1.99.14). Catalysed by glycolate dehydrogenase FAD-linked subunit: glcD; glycolate dehydrogenase iron-sulfur subunit: glcF.
* Pyruvate <=> Phosphoenolpyruvate. ATP + Pyruvate <=> ADP + Phosphoenolpyruvate (R00200, EC 2.7.1.40). Catalysed by pyruvate kinase: pyk (BAMTA208_14340).
* Pyruvate <=> Acetyl-CoA. Pyruvate + CoA + NAD+ <=> Acetyl-CoA + CO2 + NADH + H+ (R00209, EC 1.2.1.104). Catalysed by pyruvate dehydrogenase E1 component subunit alpha: pdhA (BAMTA208_09855); pyruvate dehydrogenase E1 component subunit beta: pdhB (BAMTA208_09850); dihydrolipoyl dehydrogenase: acoL (BAMTA208_03760), pdhD (BAMTA208_09840), lpdV (BAMTA208_12335); pyruvate dehydrogenase E2 component (dihydrolipoyllysine-residue acetyltransferase): acoC (BAMTA208_03755), pdhC (BAMTA208_09845).
* Succinate semialdehyde <=> Succinate. Succinate semialdehyde + NAD+ + H2O <=> Succinate + NADH + H+ (R00713, EC 1.2.1.16). Catalysed by succinate-semialdehyde dehydrogenase / glutarate-semialdehyde dehydrogenase: gabD.
* Succinate semialdehyde <=> Succinate. Succinate semialdehyde + NADP+ + H2O <=> Succinate + NADPH + H+ (R00714, EC 1.2.1.16, 1.2.1.79). Catalysed by succinate-semialdehyde dehydrogenase / glutarate-semialdehyde dehydrogenase: gabD.
* (S)-3-Hydroxybutanoyl-CoA <=> Acetoacetyl-CoA. (S)-3-Hydroxybutanoyl-CoA + NADP+ <=> Acetoacetyl-CoA + NADPH + H+ (R01976, EC 1.1.1.157). Catalysed by 3-hydroxybutyryl-CoA dehydrogenase: mmgB.
* L-Glutamate <=> L-Glutamine. 2 L-Glutamate + NADP+ <=> L-Glutamine + 2-Oxoglutarate + NADPH + H+ (R00114, EC 1.4.1.13). Catalysed by glutamate synthase (NADPH) large chain: gltA; glutamate synthase (NADPH) small chain: gltB.
